# Cardiolipin Biosynthesis CL(22:6(4Z,7Z,10Z,13Z,16Z,19Z)/16:0/18:4(6Z,9Z,12Z,15Z)/16:0) (SMP0234270)

Organism: Homo sapiens
Category: Metabolite Pathway / Metabolic

## Summary
Cardiolipin (CL) is an important component of the inner mitochondrial membrane where it constitutes about 20% of the total lipid composition. It is essential for the optimal function of numerous enzymes that are involved in mitochondrial energy metabolism (Wikipedia). Cardiolipin biosynthesis occurs mainly in the mitochondria, but there also exists an alternative synthesis route for CDP-diacylglycerol that takes place in the endoplasmic reticulum. This second route may supplement this pathway. All membrane-localized enzymes are coloured dark green in the image. First, dihydroxyacetone phosphate (or glycerone phosphate) from glycolysis is used by the cytosolic enzyme glycerol-3-phosphate dehydrogenase [NAD(+)] to synthesize sn-glycerol 3-phosphate. Second, the mitochondrial outer membrane enzyme glycerol-3-phosphate acyltransferase esterifies an acyl-group to the sn-1 position of sn-glycerol 3-phosphate to form 1-acyl-sn-glycerol 3-phosphate (lysophosphatidic acid or LPA). Third, the enzyme 1-acyl-sn-glycerol-3-phosphate acyltransferase converts LPA into phosphatidic acid (PA or 1,2-diacyl-sn-glycerol 3-phosphate) by esterifying an acyl-group to the sn-2 position of the glycerol backbone. PA is then transferred to the inner mitochondrial membrane to continue cardiolipin synthesis. Fourth, magnesium-dependent phosphatidate cytidylyltransferase catalyzes the conversion of PA into CDP-diacylglycerol. Fifth, CDP-diacylglycerol--glycerol-3-phosphate 3-phosphatidyltransferase synthesizes phosphatidylglycerophosphate (PGP). Sixth, phosphatidylglycerophosphatase and protein-tyrosine phosphatase dephosphorylates PGP to form phosphatidylglycerol (PG). Last, cardiolipin synthase catalyzes the synthesis of cardiolipin by transferring a phosphatidyl group from a second CDP-diacylglycerol to PG. It requires a divalent metal cation cofactor.

## Proteins
Glycerol-3-phosphate dehydrogenase [NAD(+)], cytoplasmic (GPD1, P21695); 1-Acyl-sn-glycerol-3-phosphate acyltransferase epsilon (AGPAT5, Q9NUQ2); Phosphatidate cytidylyltransferase 2 (CDS2, O95674); CDP-diacylglycerol--glycerol-3-phosphate 3-phosphatidyltransferase, mitochondrial (PGS1, Q32NB8); Phosphatidylglycerophosphatase and protein-tyrosine phosphatase 1 (PTPMT1, Q8WUK0); Cardiolipin synthase (CRLS1, Q9UJA2); Glycerol-3-phosphate acyltransferase

## Genes in the diagram
GPAM

## Metabolites
CDP-DG(22:6(4Z,7Z,10Z,13Z,16Z,19Z)/16:0); Coenzyme A; Cytidine monophosphate; Cytidine triphosphate; Dihydroxyacetone phosphate; Docosahexaenoyl-CoA; Glycerol 3-phosphate; Hydrogen Ion; LysoPA(22:6(4Z,7Z,10Z,13Z,16Z,19Z)/0:0); NAD; NADH; PA(22:6(4Z,7Z,10Z,13Z,16Z,19Z)/16:0); PG(16:0/16:0); PGP(22:6(4Z,7Z,10Z,13Z,16Z,19Z)/16:0); Phosphate; Pyrophosphate; Water

## Reactions among these elements
1. Cytidine triphosphate + PA(22:6(4Z,7Z,10Z,13Z,16Z,19Z)/16:0) => Pyrophosphate + CDP-DG(22:6(4Z,7Z,10Z,13Z,16Z,19Z)/16:0); enzyme: Phosphatidate cytidylyltransferase 2 (CDS2)
2. Dihydroxyacetone phosphate + NADH => Glycerol 3-phosphate + NAD; enzyme: Glycerol-3-phosphate dehydrogenase [NAD(+)], cytoplasmic (GPD1)
3. CDP-DG(22:6(4Z,7Z,10Z,13Z,16Z,19Z)/16:0) + Glycerol 3-phosphate => PGP(22:6(4Z,7Z,10Z,13Z,16Z,19Z)/16:0) + Cytidine monophosphate; enzyme: CDP-diacylglycerol--glycerol-3-phosphate 3-phosphatidyltransferase, mitochondrial (PGS1)
4. Docosahexaenoyl-CoA + Glycerol 3-phosphate => Coenzyme A + LysoPA(22:6(4Z,7Z,10Z,13Z,16Z,19Z)/0:0); enzyme: Glycerol-3-phosphate acyltransferase (GPAM)

## References
PMID 16678169, PMID 21173190, PMID 22409430, PMID 18238778, PMID 16460752, PMID 24549054, PMID 7772607, PMID 14702039, PMID 17974005